One subsystem of KBase model GCF_000007765.2, a genome-scale metabolic model of Coxiella burnetii RSA 493: 12 reactions and 5 genes.
The model file names no subsystems; reactions are grouped by the subsystem or pathway that their identifiers have in BiGG, VMH, KEGG or MetaCyc, so a group may be only a fragment of its pathway.

reaction | equation | compartment | EC | gene rule | PMID
L-glutamate 5-semialdehyde dehydratase (spontaneous) | L-Glutamate5-semialdehyde -> H2O + H+ + 1-Pyrroline-5-carboxylate | cytosol | - | - | -
Proline dehydrogenase | FAD + L-Proline <-> FADH2 + 1-Pyrroline-5-carboxylate | cytosol | 1.5.99.8 | putA | -
L-Proline:NADP+ 5-oxidoreductase | NADP + L-Proline <-> NADPH + 2 H+ + 1-Pyrroline-5-carboxylate | cytosol | 1.5.1.2 | proC | -
L-Proline:NAD+ 5-oxidoreductase | NAD + L-Proline <-> NADH + 2 H+ + 1-Pyrroline-5-carboxylate | cytosol | 1.5.1.2 | proC | -
Spermidine acetyltransferase (N8) | Acetyl-CoA + Spermidine -> CoA + H+ + N8-Acetylspermidine | cytosol | 2.3.1.57 | speG | -
L-ornithine ammonia-lyase (cyclizing; L-proline-forming) | Ornithine <-> NH3 + L-Proline | cytosol | 4.3.1.12 | arcB | -
trans-4-Hydroxy-L-proline:(acceptor) oxidoreductase | FAD + trans-4-Hydroxy-L-proline <-> FADH2 + 3-Hydroxy-L-1-pyrroline-5-carboxylate | cytosol | 1.5.-.- | putA | -
Agmatine amidinohydrolase | H2O + Agmatine -> Urea + Putrescine | cytosol | 3.5.3.11 | CBU_0720 | -
L-Glutamate 5-semialdehyde:NAD+ oxidoreductase | H2O + NAD + L-Glutamate5-semialdehyde -> NADH + L-Glutamate + 2 H+ | cytosol | 1.2.1.88, 1.5.1.12 | putA | -
L-ornithine carboxy-lyase (putrescine-forming) | Ornithine + H+ -> CO2 + Putrescine | cytosol | 4.1.1.17 | - | -
Carbamoyl-phosphate:L-ornithine carbamoyltransferase | Ornithine + Carbamoylphosphate -> Phosphate + H+ + Citrulline | cytosol | 2.1.3.3 | - | -
L-Arginine iminohydrolase | NH3 + Citrulline -> H2O + L-Arginine | cytosol | 3.5.3.6 | - | -

Subsystem: Arginine and proline metabolism